NAD Metabolism in Prevotella loescheii DSM 19665 JCM 12249 ATCC 15930
Subsystem of EMBL GEMs Prevotella loescheii DSM 19665 JCM 12249 ATCC 15930, a genome-scale metabolic model of Prevotella loescheii DSM 19665 JCM 12249 ATCC 15930. It holds 6 reactions and 6 genes.
The model file names no subsystems; reactions are grouped by the subsystem or pathway that their identifiers have in BiGG, VMH, KEGG or MetaCyc, so a group may be only a fragment of its pathway.

1. Nicotinate-mononucleotide adenylyltransferase (NADS2), EC 6.3.5.1
   ATP + Deamino-NAD+ + L-Glutamine + H2O -> AMP + L-Glutamate + H+ + NAD+ + Diphosphate  (cytosol)
   Genes: F453_RS0109265 [WP_018967773_1]

2. Nicotinamide ribonucleotide phosphohydrolase (NMNHYD), EC 3.1.3.5
   H2O + NMN -> Phosphate + N Ribosylnicotinamide C11H15N2O5  (cytosol)
   Genes: sucC [WP_018966922_1] or F453_RS0104590 [WP_018966955_1] or F453_RS0104595 [WP_018966956_1]

3. Purine nucleoside phosphorylase (PNP), EC 2.4.2.1
   Phosphate + N Ribosylnicotinamide C11H15N2O5 <-> H+ + Nicotinamide + Alpha-D-Ribose 1-phosphate  (cytosol)
   Genes: F453_RS0107200 [WP_018967415_1] or F453_RS0100530 [WP_081619090_1]

4. Nucleotide phosphatase (NP1), EC 2.4.2.1
   H+ + Nicotinate + Alpha-D-Ribose 1-phosphate -> Phosphate + Nicotinate D-ribonucleoside  (cytosol)
   Genes: F453_RS0100530 [WP_081619090_1]

5. Nicotinate D-ribonucleotide synthase (ATP) (NICRNS), EC 2.7.1.173
   ATP + Nicotinate D-ribonucleoside -> ADP + H+ + Nicotinate D-ribonucleotide  (cytosol)
   Genes: sucC [WP_018966922_1] or F453_RS0104590 [WP_018966955_1] or F453_RS0104595 [WP_018966956_1]

6. 5'-nucleotidase (NT5C), EC 3.1.3.5
   H2O + Nicotinate D-ribonucleotide -> Phosphate + Nicotinate D-ribonucleoside  (cytosol)
   Genes: F453_RS0104595 [WP_018966956_1]